A KEGG organism pathway
Organism: Nitrosopumilus adriaticus (Prokaryotes > Archaea > Nitrososphaerota > Nitrosopumilus)
The steps and any description are KEGG's general ones. This genome's genes are matched to them by orthology.

Reaction sequence 1:
1) Pyruvate => (S)-2-Acetolactate. (S)-2-Acetolactate + CO2 <=> 2 Pyruvate (R00226, EC 2.2.1.6). Catalysed by acetolactate synthase I/II/III large subunit: ilvB (NADRNF5_0859), NADRNF5_1799; acetolactate synthase I/III small subunit: ilvH (NADRNF5_0860).
2) (S)-2-Acetolactate <=> 3-Hydroxy-3-methyl-2-oxobutanoic acid (R05071, EC 1.1.1.86). Catalysed by ketol-acid reductoisomerase: ilvC (NADRNF5_1005).
3) 3-Hydroxy-3-methyl-2-oxobutanoic acid => (R)-2,3-Dihydroxy-3-methylbutanoate. (R)-2,3-Dihydroxy-3-methylbutanoate + NADP+ <=> 3-Hydroxy-3-methyl-2-oxobutanoic acid + NADPH + H+ (R04440, EC 1.1.1.86). Catalysed by ketol-acid reductoisomerase: ilvC.
- Alternative to steps 2-3: (S)-2-Acetolactate => (R)-2,3-Dihydroxy-3-methylbutanoate. (R)-2,3-Dihydroxy-3-methylbutanoate + NADP+ <=> (S)-2-Acetolactate + NADPH + H+ (R04439, EC 1.1.1.86). Catalysed by ketol-acid reductoisomerase: ilvC.
4) (R)-2,3-Dihydroxy-3-methylbutanoate => 3-Methyl-2-oxobutanoic acid. (R)-2,3-Dihydroxy-3-methylbutanoate <=> 3-Methyl-2-oxobutanoic acid + H2O (R04441, EC 4.2.1.9). Catalysed by dihydroxy-acid dehydratase: ilvD (NADRNF5_1165).
5) 3-Methyl-2-oxobutanoic acid <=> L-Valine. L-Valine + 2-Oxoglutarate <=> 3-Methyl-2-oxobutanoic acid + L-Glutamate (R01214, EC 2.6.1.42). Catalysed by branched-chain amino acid aminotransferase: ilvE (NADRNF5_2000), ilvE (NADRNF5_2064).
6) New starting compound: 2-Oxobutanoate => (S)-2-Aceto-2-hydroxybutanoate. Pyruvate + 2-Oxobutanoate <=> (S)-2-Aceto-2-hydroxybutanoate + CO2 (R08648, EC 2.2.1.6). Catalysed by acetolactate synthase I/II/III large subunit: ilvB, NADRNF5_1799; acetolactate synthase I/III small subunit: ilvH.
7) (S)-2-Aceto-2-hydroxybutanoate <=> (R)-3-Hydroxy-3-methyl-2-oxopentanoate (R05069, EC 1.1.1.86). Catalysed by ketol-acid reductoisomerase: ilvC.
8) (R)-3-Hydroxy-3-methyl-2-oxopentanoate => (R)-2,3-Dihydroxy-3-methylpentanoate. (R)-2,3-Dihydroxy-3-methylpentanoate + NADP+ <=> (R)-3-Hydroxy-3-methyl-2-oxopentanoate + NADPH + H+ (R05068, EC 1.1.1.86). Catalysed by ketol-acid reductoisomerase: ilvC.
9) (R)-2,3-Dihydroxy-3-methylpentanoate => (S)-3-Methyl-2-oxopentanoic acid. (R)-2,3-Dihydroxy-3-methylpentanoate <=> (S)-3-Methyl-2-oxopentanoic acid + H2O (R05070, EC 4.2.1.9). Catalysed by dihydroxy-acid dehydratase: ilvD.
10) (S)-3-Methyl-2-oxopentanoic acid <=> L-Isoleucine. L-Isoleucine + 2-Oxoglutarate <=> (S)-3-Methyl-2-oxopentanoic acid + L-Glutamate (R02199, EC 2.6.1.42). Catalysed by branched-chain amino acid aminotransferase: ilvE.

Reaction sequence 2:
1) L-Aspartate => 4-Phospho-L-aspartate. ATP + L-Aspartate <=> ADP + 4-Phospho-L-aspartate (R00480, EC 2.7.2.4). Catalysed by aspartate kinase: NADRNF5_0115, NADRNF5_2066.
2) 4-Phospho-L-aspartate => L-Aspartate 4-semialdehyde. L-Aspartate 4-semialdehyde + Orthophosphate + NADP+ <=> 4-Phospho-L-aspartate + NADPH + H+ (R02291, EC 1.2.1.11). Catalysed by aspartate-semialdehyde dehydrogenase: asd (NADRNF5_0306).
3) L-Aspartate 4-semialdehyde => L-Homoserine. L-Homoserine + NAD+ <=> L-Aspartate 4-semialdehyde + NADH + H+ (R01773, EC 1.1.1.3). Catalysed by homoserine dehydrogenase: hom (NADRNF5_1446). Alternatively: L-Homoserine + NADP+ <=> L-Aspartate 4-semialdehyde + NADPH + H+ (R01775, EC 1.1.1.3). Catalysed by homoserine dehydrogenase: hom.
4) L-Homoserine => O-Phospho-L-homoserine. ATP + L-Homoserine <=> ADP + O-Phospho-L-homoserine (R01771, EC 2.7.1.39). Catalysed by homoserine kinase: thrB (NADRNF5_0027).
5) O-Phospho-L-homoserine => L-Threonine. O-Phospho-L-homoserine + H2O <=> L-Threonine + Orthophosphate (R01466, EC 4.2.3.1). Catalysed by threonine synthase: thrC (NADRNF5_0342), thrC (NADRNF5_1233).

Reaction sequence 3:
1) L-2-Aminoadipate => LysW-gamma-L-alpha-aminoadipate. L-2-Aminoadipate + alpha-Aminoadipate carrier protein LysW + ATP <=> LysW-gamma-L-alpha-aminoadipate + ADP + Orthophosphate (R09775, EC 6.3.2.43). Catalysed by [lysine-biosynthesis-protein LysW]---L-2-aminoadipate ligase: lysX (NADRNF5_0661), NADRNF5_0668.
2) LysW-gamma-L-alpha-aminoadipate => LysW-gamma-L-alpha-aminoadipyl 6-phosphate. LysW-gamma-L-alpha-aminoadipate + ATP <=> LysW-gamma-L-alpha-aminoadipyl 6-phosphate + ADP (R09776, EC 2.7.2.17). Catalysed by [amino group carrier protein]-L-2-aminoadipate/L-glutamate 6-kinase: argB (NADRNF5_0666).
3) LysW-gamma-L-alpha-aminoadipyl 6-phosphate => LysW-gamma-L-alpha-aminoadipate 6-semialdehyde. LysW-gamma-L-alpha-aminoadipyl 6-phosphate + NADPH + H+ <=> LysW-gamma-L-alpha-aminoadipate 6-semialdehyde + NADP+ + Orthophosphate (R09777, EC 1.2.1.103). Catalysed by [amino group carrier protein]-6-phospho-L-2-aminoadipate/5-phospho-L-glutamate reductase: argC (NADRNF5_0667).
4) LysW-gamma-L-alpha-aminoadipate 6-semialdehyde => LysW-gamma-L-lysine. LysW-gamma-L-alpha-aminoadipate 6-semialdehyde + L-Glutamate <=> LysW-gamma-L-lysine + 2-Oxoglutarate (R09778, EC 2.6.1.118). Catalysed by [amino-group carrier protein]-gamma-(L-lysyl/L-ornithyl)-L-glutamate aminotransferase: argD (NADRNF5_0665).
5) LysW-gamma-L-lysine => L-Lysine. LysW-gamma-L-lysine + H2O <=> L-Lysine + alpha-Aminoadipate carrier protein LysW (R09779, EC 3.5.1.130). Catalysed by [amino group carrier protein]-lysine/ornithine hydrolase: NADRNF5_0660.

Reaction sequence 4:
1) Oxaloacetate + Acetyl-CoA => Citrate. Citrate + CoA <=> Acetyl-CoA + H2O + Oxaloacetate (R00351, EC 2.3.3.1, 2.3.3.5). Catalysed by citrate synthase: gltA (NADRNF5_0840).
2) Citrate => Isocitrate. Citrate <=> cis-Aconitate + H2O (R01325, EC 4.2.1.3). Catalysed by aconitate hydratase: aco (NADRNF5_0415). Then: Isocitrate <=> cis-Aconitate + H2O (R01900, EC 4.2.1.3). Catalysed by aconitate hydratase: aco. Alternatively: Citrate <=> Isocitrate (R01324, EC 4.2.1.3). Catalysed by aconitate hydratase: aco.
3) Isocitrate => 2-Oxoglutarate. Isocitrate + NAD+ <=> 2-Oxoglutarate + CO2 + NADH + H+ (R00709, EC 1.1.1.41). Catalysed by isocitrate dehydrogenase (NAD+): icd (NADRNF5_0502).

Reaction sequence 5:
1) Carbamoyl phosphate + L-Ornithine => L-Citrulline. Carbamoyl phosphate + L-Ornithine <=> Orthophosphate + L-Citrulline (R01398, EC 2.1.3.3). Catalysed by ornithine carbamoyltransferase: argF (NADRNF5_1782).
2) L-Citrulline + L-Aspartate => N-(L-Arginino)succinate. ATP + L-Citrulline + L-Aspartate <=> AMP + Diphosphate + N-(L-Arginino)succinate (R01954, EC 6.3.4.5). Catalysed by argininosuccinate synthase: argG (NADRNF5_0670).
3) N-(L-Arginino)succinate => L-Arginine + Fumarate. N-(L-Arginino)succinate <=> Fumarate + L-Arginine (R01086, EC 4.3.2.1). Catalysed by argininosuccinate lyase: argH (NADRNF5_1987).

Reaction sequence 6 (genes listed for only part of it):
1) 5-Phospho-alpha-D-ribose 1-diphosphate => 1-(5-Phospho-D-ribosyl)-ATP. 1-(5-Phospho-D-ribosyl)-ATP + Diphosphate <=> ATP + 5-Phospho-alpha-D-ribose 1-diphosphate (R01071, EC 2.4.2.17). Catalysed by ATP phosphoribosyltransferase: hisG (NADRNF5_0332).
2) 1-(5-Phospho-D-ribosyl)-ATP => Phosphoribosyl-AMP. Reaction R04035. No gene is listed for this step.
3) Phosphoribosyl-AMP => 5-(5-Phospho-D-ribosylaminoformimino)-1-(5-phosphoribosyl)-imidazole-4-carboxamide. Phosphoribosyl-AMP + H2O <=> 5-(5-Phospho-D-ribosylaminoformimino)-1-(5-phosphoribosyl)-imidazole-4-carboxamide (R04037, EC 3.5.4.19). Catalysed by phosphoribosyl-AMP cyclohydrolase: hisI (NADRNF5_0340).
4) 5-(5-Phospho-D-ribosylaminoformimino)-1-(5-phosphoribosyl)-imidazole-4-carboxamide <=> N-(5'-Phospho-D-1'-ribulosylformimino)-5-amino-1-(5''-phospho-D-ribosyl)-4-imidazolecarboxamide (R04640, EC 5.3.1.16). Catalysed by phosphoribosylformimino-5-aminoimidazole carboxamide ribotide isomerase: hisA (NADRNF5_0338).
5) N-(5'-Phospho-D-1'-ribulosylformimino)-5-amino-1-(5''-phospho-D-ribosyl)-4-imidazolecarboxamide => D-erythro-1-(Imidazol-4-yl)glycerol 3-phosphate. N-(5'-Phospho-D-1'-ribulosylformimino)-5-amino-1-(5''-phospho-D-ribosyl)-4-imidazolecarboxamide + L-Glutamine <=> D-erythro-1-(Imidazol-4-yl)glycerol 3-phosphate + 1-(5'-Phosphoribosyl)-5-amino-4-imidazolecarboxamide + L-Glutamate (R04558, EC 4.3.2.10). Catalysed by imidazole glycerol-phosphate synthase subunit HisF: hisF (NADRNF5_0339); imidazole glycerol-phosphate synthase subunit HisH: hisH (NADRNF5_0337).
6) D-erythro-1-(Imidazol-4-yl)glycerol 3-phosphate => 3-(Imidazol-4-yl)-2-oxopropyl phosphate. D-erythro-1-(Imidazol-4-yl)glycerol 3-phosphate <=> 3-(Imidazol-4-yl)-2-oxopropyl phosphate + H2O (R03457, EC 4.2.1.19). Catalysed by imidazoleglycerol-phosphate dehydratase: hisB (NADRNF5_0336).
7) 3-(Imidazol-4-yl)-2-oxopropyl phosphate => L-Histidinol phosphate. L-Histidinol phosphate + 2-Oxoglutarate <=> 3-(Imidazol-4-yl)-2-oxopropyl phosphate + L-Glutamate (R03243, EC 2.6.1.9). Catalysed by histidinol-phosphate aminotransferase: NADRNF5_0334.
8) L-Histidinol phosphate => L-Histidinol. Reaction R03013. No gene is listed for this step.
9) L-Histidinol => L-Histidinal. L-Histidinol + NAD+ <=> L-Histidinal + NADH + H+ (R03012, EC 1.1.1.23). Catalysed by histidinol dehydrogenase: hisD (NADRNF5_0333).
10) L-Histidinal => L-Histidine. L-Histidinal + H2O + NAD+ <=> L-Histidine + NADH + H+ (R01163, EC 1.1.1.23). Catalysed by histidinol dehydrogenase: hisD.

Reaction sequence 7 (genes listed for only part of it):
1) Glycerone phosphate <=> D-Glyceraldehyde 3-phosphate. D-Glyceraldehyde 3-phosphate <=> Glycerone phosphate (R01015, EC 5.3.1.1). Catalysed by triosephosphate isomerase (TIM): tpiA (NADRNF5_1025).
2) D-Glyceraldehyde 3-phosphate <=> 3-Phospho-D-glyceroyl phosphate. D-Glyceraldehyde 3-phosphate + Orthophosphate + NAD+ <=> 3-Phospho-D-glyceroyl phosphate + NADH + H+ (R01061, EC 1.2.1.59). Catalysed by glyceraldehyde-3-phosphate dehydrogenase (NAD(P)+) (phosphorylating): NADRNF5_1235. Alternatively: D-Glyceraldehyde 3-phosphate + Orthophosphate + NADP+ <=> 3-Phospho-D-glyceroyl phosphate + NADPH + H+ (R01063, EC 1.2.1.59). Catalysed by glyceraldehyde-3-phosphate dehydrogenase (NAD(P)+) (phosphorylating): NADRNF5_1235.
3) 3-Phospho-D-glyceroyl phosphate <=> 3-Phospho-D-glycerate. ATP + 3-Phospho-D-glycerate <=> ADP + 3-Phospho-D-glyceroyl phosphate (R01512, EC 2.7.2.3). Catalysed by phosphoglycerate kinase: pgk (NADRNF5_1688).
4) 3-Phospho-D-glycerate <=> 2-Phospho-D-glycerate. 2-Phospho-D-glycerate <=> 3-Phospho-D-glycerate (R01518, EC 5.4.2.11, 5.4.2.12). Catalysed by 2,3-bisphosphoglycerate-dependent phosphoglycerate mutase: NADRNF5_2099; 2,3-bisphosphoglycerate-independent phosphoglycerate mutase: apgM (NADRNF5_1644).
5) 2-Phospho-D-glycerate <=> Phosphoenolpyruvate. 2-Phospho-D-glycerate <=> Phosphoenolpyruvate + H2O (R00658, EC 4.2.1.11). Catalysed by enolase 1/2/3: eno (NADRNF5_1935).
6) Phosphoenolpyruvate => Pyruvate. Reaction R00200. No gene is listed for this step.

Reaction sequence 8 (genes listed for only part of it):
1) Phosphoenolpyruvate + D-Erythrose 4-phosphate => 2-Dehydro-3-deoxy-D-arabino-heptonate 7-phosphate. Reaction R01826. No gene is listed for this step.
2) 2-Dehydro-3-deoxy-D-arabino-heptonate 7-phosphate => 3-Dehydroquinate. Reaction R03083. No gene is listed for this step.
3) 3-Dehydroquinate => 3-Dehydroshikimate. 3-Dehydroquinate <=> 3-Dehydroshikimate + H2O (R03084, EC 4.2.1.10). Catalysed by 3-dehydroquinate dehydratase I: aroD (NADRNF5_1627).
4) 3-Dehydroshikimate => Shikimate. Shikimate + NADP+ <=> 3-Dehydroshikimate + NADPH + H+ (R02413, EC 1.1.1.25). Catalysed by shikimate dehydrogenase: aroE (NADRNF5_1628).
5) Shikimate => Shikimate 3-phosphate. ATP + Shikimate <=> ADP + Shikimate 3-phosphate (R02412, EC 2.7.1.71). Catalysed by shikimate kinase: aroK (NADRNF5_1629).
6) Shikimate 3-phosphate => 5-O-(1-Carboxyvinyl)-3-phosphoshikimate. Phosphoenolpyruvate + Shikimate 3-phosphate <=> Orthophosphate + 5-O-(1-Carboxyvinyl)-3-phosphoshikimate (R03460, EC 2.5.1.19). Catalysed by 3-phosphoshikimate 1-carboxyvinyltransferase: aroA (NADRNF5_1630).
7) 5-O-(1-Carboxyvinyl)-3-phosphoshikimate => Chorismate. 5-O-(1-Carboxyvinyl)-3-phosphoshikimate <=> Chorismate + Orthophosphate (R01714, EC 4.2.3.5). Catalysed by chorismate synthase: aroC (NADRNF5_1633).

Reaction sequence 9 (genes listed for only part of it):
1) Chorismate => Anthranilate. Chorismate + Ammonia <=> Anthranilate + Pyruvate + H2O (R00985, EC 4.1.3.27). Catalysed by anthranilate synthase component I: trpE (NADRNF5_1095); anthranilate synthase component II: trpG (NADRNF5_1094). Alternatively: Chorismate + L-Glutamine <=> Anthranilate + Pyruvate + L-Glutamate (R00986, EC 4.1.3.27). Catalysed by anthranilate synthase component I: trpE; anthranilate synthase component II: trpG.
2) Anthranilate => N-(5-Phospho-D-ribosyl)anthranilate. N-(5-Phospho-D-ribosyl)anthranilate + Diphosphate <=> Anthranilate + 5-Phospho-alpha-D-ribose 1-diphosphate (R01073, EC 2.4.2.18). Catalysed by anthranilate phosphoribosyltransferase: trpD (NADRNF5_1092).
3) N-(5-Phospho-D-ribosyl)anthranilate => 1-(2-Carboxyphenylamino)-1-deoxy-D-ribulose 5-phosphate. Reaction R03509. No gene is listed for this step.
4) 1-(2-Carboxyphenylamino)-1-deoxy-D-ribulose 5-phosphate => Indoleglycerol phosphate. 1-(2-Carboxyphenylamino)-1-deoxy-D-ribulose 5-phosphate <=> Indoleglycerol phosphate + CO2 + H2O (R03508, EC 4.1.1.48). Catalysed by indole-3-glycerol phosphate synthase: trpC (NADRNF5_1091).
5) Indoleglycerol phosphate => L-Tryptophan. L-Serine + Indoleglycerol phosphate <=> L-Tryptophan + D-Glyceraldehyde 3-phosphate + H2O (R02722, EC 4.2.1.20). Catalysed by tryptophan synthase alpha chain: trpA (NADRNF5_1089); tryptophan synthase beta chain: trpB (NADRNF5_1090).

Reaction sequence 10 (genes listed for only part of it):
1) D-Fructose 6-phosphate + D-Glyceraldehyde 3-phosphate <=> D-Erythrose 4-phosphate + D-Xylulose 5-phosphate (R01067, EC 2.2.1.1). Catalysed by transketolase: NADRNF5_1951, NADRNF5_1952.
2) D-Erythrose 4-phosphate + D-Fructose 6-phosphate <=> Sedoheptulose 7-phosphate + D-Glyceraldehyde 3-phosphate. Sedoheptulose 7-phosphate + D-Glyceraldehyde 3-phosphate <=> D-Erythrose 4-phosphate + D-Fructose 6-phosphate (R08575, EC 2.2.1.2). Catalysed by transaldolase: tal (NADRNF5_1950).
3) Sedoheptulose 7-phosphate + D-Glyceraldehyde 3-phosphate <=> D-Ribose 5-phosphate + D-Xylulose 5-phosphate (R01641, EC 2.2.1.1). Catalysed by transketolase: NADRNF5_1951, NADRNF5_1952.
4) D-Xylulose 5-phosphate <=> D-Ribulose 5-phosphate. Reaction R01529. No gene is listed for this step.
5) D-Ribulose 5-phosphate <=> D-Ribose 5-phosphate. D-Ribose 5-phosphate <=> D-Ribulose 5-phosphate (R01056, EC 5.3.1.6). Catalysed by ribose 5-phosphate isomerase A: rpiA (NADRNF5_2040).

Reaction sequence 11 (genes listed for only part of it):
1) L-Glutamate => LysW-L-glutamate. Reaction R10929. No gene is listed for this step.
2) LysW-L-glutamate => LysW-L-glutamyl 5-phosphate. LysW-L-glutamate + ATP <=> LysW-L-glutamyl 5-phosphate + ADP (R10930, EC 2.7.2.19). Catalysed by [amino group carrier protein]-L-2-aminoadipate/L-glutamate 6-kinase: argB.
3) LysW-L-glutamyl 5-phosphate => LysW-L-glutamate 5-semialdehyde. LysW-L-glutamyl 5-phosphate + NADPH + H+ <=> LysW-L-glutamate 5-semialdehyde + NADP+ + Orthophosphate (R10931, EC 1.2.1.106). Catalysed by [amino group carrier protein]-6-phospho-L-2-aminoadipate/5-phospho-L-glutamate reductase: argC.
4) LysW-L-glutamate 5-semialdehyde => LysW-L-ornithine. LysW-L-glutamate 5-semialdehyde + L-Glutamate <=> LysW-L-ornithine + 2-Oxoglutarate (R10932, EC 2.6.1.-). Catalysed by [amino-group carrier protein]-gamma-(L-lysyl/L-ornithyl)-L-glutamate aminotransferase: argD.
5) LysW-L-ornithine => L-Ornithine. LysW-L-ornithine + H2O <=> L-Ornithine + alpha-Aminoadipate carrier protein LysW (R10933, EC 3.5.1.132). Catalysed by [amino group carrier protein]-lysine/ornithine hydrolase: NADRNF5_0660.

Reaction sequence 12 (genes listed for only part of it):
1) Pyruvate => (R)-2-Methylmalate. Reaction R07399. No gene is listed for this step.
2) (R)-2-Methylmalate => 2-Methylmaleate. (R)-2-Methylmalate <=> 2-Methylmaleate + H2O (R03896, EC 4.2.1.35). Catalysed by 3-isopropylmalate/(R)-2-methylmalate dehydratase large subunit: leuC (NADRNF5_1751), leuC (NADRNF5_1753); 3-isopropylmalate/(R)-2-methylmalate dehydratase small subunit: leuD (NADRNF5_1750), leuD (NADRNF5_1752).
3) 2-Methylmaleate => D-erythro-3-Methylmalate. 2-Methylmaleate + H2O <=> D-erythro-3-Methylmalate (R03898, EC 4.2.1.35). Catalysed by 3-isopropylmalate/(R)-2-methylmalate dehydratase large subunit: leuC; 3-isopropylmalate/(R)-2-methylmalate dehydratase small subunit: leuD.
4) D-erythro-3-Methylmalate => 2-Oxobutanoate. 2-Oxobutanoate + CO2 + NADH + H+ <=> D-erythro-3-Methylmalate + NAD+ (R00994, EC 1.1.1.85). Catalysed by 3-isopropylmalate dehydrogenase: leuB (NADRNF5_0862).

Reaction sequence 13 (genes listed for only part of it):
1) 3-Phospho-D-glycerate <=> 3-Phosphonooxypyruvate. 3-Phospho-D-glycerate + NAD+ <=> 3-Phosphonooxypyruvate + NADH + H+ (R01513, EC 1.1.1.95). Catalysed by D-3-phosphoglycerate dehydrogenase / 2-oxoglutarate reductase: NADRNF5_0686.
2) 3-Phosphonooxypyruvate <=> O-Phospho-L-serine. Reaction R04173. No gene is listed for this step.
3) O-Phospho-L-serine => L-Serine. O-Phospho-L-serine + H2O <=> L-Serine + Orthophosphate (R00582, EC 3.1.3.3). Catalysed by phosphoserine phosphatase: serB (NADRNF5_1489).

Further reactions:
- L-Threonine => 2-Oxobutanoate. L-Threonine <=> 2-Oxobutanoate + Ammonia (R00996, EC 4.3.1.19). Catalysed by threonine dehydratase: NADRNF5_1213.
- L-Methionine => S-Adenosyl-L-methionine. Orthophosphate + Diphosphate + S-Adenosyl-L-methionine <=> ATP + L-Methionine + H2O (R00177, EC 2.5.1.6). Catalysed by S-adenosylmethionine synthetase: metK (NADRNF5_2191).
- D-Fructose 1,6-bisphosphate <=> D-Glyceraldehyde 3-phosphate. D-Fructose 1,6-bisphosphate <=> Glycerone phosphate + D-Glyceraldehyde 3-phosphate (R01068, EC 4.1.2.13). Catalysed by fructose 1,6-bisphosphate aldolase/phosphatase: fbp (NADRNF5_0895); fructose-bisphosphate aldolase / 2-amino-3,7-dideoxy-D-threo-hept-6-ulosonate synthase: aroA (NADRNF5_1625).
- Prephenate => Phenylpyruvate. Prephenate <=> Phenylpyruvate + H2O + CO2 (R01373, EC 4.2.1.51). Catalysed by prephenate dehydratase: NADRNF5_0324.
- Phenylpyruvate => L-Phenylalanine. L-Phenylalanine + 2-Oxoglutarate <=> Phenylpyruvate + L-Glutamate (R00694, EC 2.6.1.1, 2.6.1.9). Catalysed by aspartate aminotransferase: NADRNF5_1188, NADRNF5_1606, NADRNF5_1634; histidinol-phosphate aminotransferase: NADRNF5_0334.
- Prephenate => 3-(4-Hydroxyphenyl)pyruvate. Prephenate + NAD+ <=> 3-(4-Hydroxyphenyl)pyruvate + CO2 + NADH + H+ (R01728, EC 1.3.1.12). Catalysed by prephenate dehydrogenase: NADRNF5_1635.
- 3-(4-Hydroxyphenyl)pyruvate => L-Tyrosine. L-Tyrosine + 2-Oxoglutarate <=> 3-(4-Hydroxyphenyl)pyruvate + L-Glutamate (R00734, EC 2.6.1.1, 2.6.1.9). Catalysed by aspartate aminotransferase: NADRNF5_1188, NADRNF5_1606, NADRNF5_1634; histidinol-phosphate aminotransferase: NADRNF5_0334.
- L-Arogenate => L-Phenylalanine. L-Arogenate <=> L-Phenylalanine + H2O + CO2 (R00691, EC 4.2.1.51). Catalysed by prephenate dehydratase: NADRNF5_0324.
- O-Acetyl-L-serine + Hydrogen sulfide => L-Cysteine. O-Acetyl-L-serine + Hydrogen sulfide <=> L-Cysteine + Acetate (R00897, EC 2.5.1.47). Catalysed by cysteine synthase: NADRNF5_0375.
- D-Ribose 5-phosphate => 5-Phospho-alpha-D-ribose 1-diphosphate. ATP + D-Ribose 5-phosphate <=> AMP + 5-Phospho-alpha-D-ribose 1-diphosphate (R01049, EC 2.7.6.1). Catalysed by ribose-phosphate pyrophosphokinase: NADRNF5_0093.
- 3-Methyl-2-oxobutanoic acid => alpha-Isopropylmalate. alpha-Isopropylmalate + CoA <=> Acetyl-CoA + 3-Methyl-2-oxobutanoic acid + H2O (R01213, EC 2.3.3.13). Catalysed by 2-isopropylmalate synthase: leuA (NADRNF5_0861).
- alpha-Isopropylmalate => (2R,3S)-3-Isopropylmalate. (2R,3S)-3-Isopropylmalate <=> alpha-Isopropylmalate (R10170, EC 4.2.1.33). Catalysed by 3-isopropylmalate/(R)-2-methylmalate dehydratase large subunit: leuC; 3-isopropylmalate/(R)-2-methylmalate dehydratase small subunit: leuD.
- (2R,3S)-3-Isopropylmalate => 4-Methyl-2-oxopentanoate. (2R,3S)-3-Isopropylmalate + NAD+ <=> 4-Methyl-2-oxopentanoate + CO2 + NADH + H+ (R10052, EC 1.1.1.85). Catalysed by 3-isopropylmalate dehydrogenase: leuB.
- L-Aspartate <=> Oxaloacetate. L-Aspartate + 2-Oxoglutarate <=> Oxaloacetate + L-Glutamate (R00355, EC 2.6.1.1). Catalysed by aspartate aminotransferase: NADRNF5_1188, NADRNF5_1606, NADRNF5_1634.
- L-Aspartate => L-Asparagine. ATP + L-Aspartate + L-Glutamine + H2O <=> AMP + Diphosphate + L-Asparagine + L-Glutamate (R00578, EC 6.3.5.4). Catalysed by asparagine synthase (glutamine-hydrolysing): NADRNF5_0424, NADRNF5_1060.
- L-Glutamate => L-Glutamine. ATP + L-Glutamate + Ammonia <=> ADP + Orthophosphate + L-Glutamine (R00253, EC 6.3.1.2). Catalysed by glutamine synthetase: glnA (NADRNF5_0077), glnA (NADRNF5_0529).
- Glycine <=> L-Serine. 5,10-Methylenetetrahydrofolate + Glycine + H2O <=> Tetrahydrofolate + L-Serine (R00945, EC 2.1.2.1). Catalysed by glycine hydroxymethyltransferase: glyA (NADRNF5_0074).
- L-Serine => Pyruvate. L-Serine <=> Pyruvate + Ammonia (R00220, EC 4.3.1.19). Catalysed by threonine dehydratase: NADRNF5_1213.
- O-Phospho-L-serine => L-Cysteine. O-Phospho-L-serine + Hydrogen sulfide <=> L-Cysteine + Orthophosphate (R07274, EC 2.5.1.47). Catalysed by cysteine synthase: NADRNF5_0375.
- O-Acetyl-L-serine => S-Sulfo-L-cysteine. O-Acetyl-L-serine + Thiosulfate <=> S-Sulfo-L-cysteine + Acetate (R03132, EC 2.5.1.144). Catalysed by S-sulfo-L-cysteine synthase (O-acetyl-L-serine-dependent): cysM (NADRNF5_1485).
- L-Histidinol => L-Histidine. L-Histidinol + 2 NAD+ + H2O <=> L-Histidine + 2 NADH + 2 H+ (R01158, EC 1.1.1.23). Catalysed by histidinol dehydrogenase: hisD.
- L-Leucine <=> 4-Methyl-2-oxopentanoate. L-Leucine + 2-Oxoglutarate <=> 4-Methyl-2-oxopentanoate + L-Glutamate (R01090, EC 2.6.1.42). Catalysed by branched-chain amino acid aminotransferase: ilvE.

The pathway described above: Biosynthesis of amino acids - Nitrosopumilus adriaticus
KEGG pathway nin01230
Class: Pathway map

This map presents a modular architecture of the biosynthesis pathways of twenty amino acids, which may be viewed as consisting of the core part and its extensions. The core part is the KEGG module for conversion of three-carbon compounds from glyceraldehyde-3P to pyruvate, together with the pathways around serine and glycine. This KEGG module is the most conserved one in the KEGG MODULE database and is found in almost all the completely sequenced genomes. The extensions are the pathways containing the reaction modules RM001, RM033, RM032, and RM002 for biosynthesis of branched-chain amino acids (left) and basic amino acids (bottom), and the pathways for biosynthesis of histidine and aromatic amino acids (top right). It is interesting to note that the so-called essential amino acids that cannot be synthesized in human and other organisms generally appear in these extensions. Furthermore, the bottom extension of basic amino acids appears to be most divergent containing multiple pathways for lysine biosynthesis and multiple gene sets for arginine biosynthesis.

Modules complete in this genome:
- Valine/isoleucine biosynthesis, pyruvate => valine / 2-oxobutanoate => isoleucine (M00019)
- Lysine biosynthesis, mediated by LysW, 2-aminoadipate => lysine (M00031)
- Citrate cycle, first carbon oxidation, oxaloacetate => 2-oxoglutarate (M00010)
- PRPP biosynthesis, ribose-5P => PRPP (M00005)
- Threonine biosynthesis, aspartate => homoserine => threonine (M00018)
- Isoleucine biosynthesis, threonine => 2-oxobutanoate => isoleucine (M00570)
- Leucine biosynthesis, 2-oxoisovalerate => 2-oxoisocaproate (M00432)
- Arginine biosynthesis, ornithine => arginine (M00844)
